. (ModelSEED/MicrobiomeNotebooks): Glyoxylate and dicarboxylate metabolism
Organism: Bacteroides cellulosilyticus DSM 14838
10 reactions and 7 genes.
The model file names no subsystems; reactions are grouped by the subsystem or pathway that their identifiers have in BiGG, VMH, KEGG or MetaCyc, so a group may be only a fragment of its pathway.

1. hydroxypyruvate aldose-ketose-isomerase, EC 5.3.1.22
   Hydroxypyruvate ⇌ Tartronate semialdehyde  (cytosol)
   Genes: EHKDKA_03330

2. hydrogen-peroxide:hydrogen-peroxide oxidoreductase, EC 1.11.1.21, 1.11.1.6
   2 H2O + O2 → 2 H2O2  (cytosol)
   Genes: EHKDKA_06800 or EHKDKA_06800

3. 4-hydroxy-2-oxoglutarate glyoxylate-lyase (pyruvate-forming), EC 4.1.3.16, 4.1.3.42
   4-Hydroxy-2-oxoglutarate ⇌ Pyruvate + Glyoxalate  (cytosol)
   Genes: EHKDKA_17735 and EHKDKA_17735

4. Glycolate:NADP+ oxidoreductase, EC 1.1.1.26, 1.1.1.79
   NADPH + Glyoxalate + H+ → NADP + Glycolate  (cytosol)
   Genes: EHKDKA_20995 or EHKDKA_20995

5. Glycolate:oxygen 2-oxidoreductase, EC 1.1.3.15
   O2 + Glycolate → H2O2 + Glyoxalate  (cytosol)

6. Glycolate:NAD+ oxidoreductase, EC 1.1.1.26, 1.1.1.29, 1.1.99.14
   NADH + Glyoxalate + H+ → NAD + Glycolate  (cytosol)
   Genes: EHKDKA_20995

7. glyoxylate carboxy-lyase (dimerizing; tartronate-semialdehyde-forming), EC 4.1.1.47
   2 Glyoxalate + H+ → CO2 + Tartronate semialdehyde  (cytosol)

8. 10-Formyltetrahydrofolate amidohydrolase, EC 3.5.1.10
   H2O + 10-Formyltetrahydrofolate → Formate + H+ + Tetrahydrofolate  (cytosol)
   Genes: EHKDKA_16885

9. 2-Phosphoglycolate phosphohydrolase, EC 3.1.3.18
   H2O + 2-Phosphoglycolate → Phosphate + Glycolate  (cytosol)
   Genes: EHKDKA_11575 or EHKDKA_12560

10. glycolaldehyde:NAD+ oxidoreductase, EC 1.2.1.21
   H2O + NAD + Glycolaldehyde → NADH + 2 H+ + Glycolate  (cytosol)